One subsystem of Model Exported from COBRA Toolbox (emilpaulitz/PCM), a genome-scale metabolic model of an organism or community that the file does not name: 9 reactions and 6 genes.

- 2 Adenosine 5-triphosphate + Bicarbonate + Ammonia + 5.90899 prot_G00116 -> 2 Adenosine 5-diphosphate + Orthophosphate + 2 H+, proton + Carbamoyl phosphate in the chloroplast. rxn07456 (EC 6.3.5.5), encoded by ATAre_2_1G36470. Rhea 18029, 18030; KEGG R07641; MetaNetX MNXR96486.
- L-Arginine + 2 H+, proton + Fumarate + 0.00456731 prot_G01248 -> N-(L-Arginino)succinate in the chloroplast. 2-(Nomega-L-arginino)succinate arginine-lyase (fumarate-forming) (reversible) (EC 4.3.2.1), encoded by ATAre_2_5G19150. Rhea 24020, 24021; KEGG R01086; MetaNetX MNXR138059.
- N-(L-Arginino)succinate + 0.00456731 prot_G01248 -> L-Arginine + 2 H+, proton + Fumarate in the chloroplast. 2-(Nomega-L-arginino)succinate arginine-lyase (fumarate-forming) (EC 4.3.2.1), encoded by ATAre_2_5G19150. Rhea 24020, 24021; KEGG R01086; MetaNetX MNXR138059.
- H2O, water + L-Arginine + 0.00931979 prot_Q9ZPF5 -> L-Ornithine + Urea in the chloroplast. L-arginine amidinohydrolase (EC 3.5.3.1), encoded by At4g08870. Rhea 20569, 20570; KEGG R00551; MetaNetX MNXR95945. Imported from aragem model, gpr from Uniprot
- L-Ornithine + Urea + 0.00931979 prot_Q9ZPF5 -> H2O, water + L-Arginine in the chloroplast. L-arginine amidinohydrolase (reversible) (EC 3.5.3.1), encoded by At4g08870. Rhea 20569, 20570; KEGG R00551; MetaNetX MNXR95945. Imported from aragem model, gpr from Uniprot
- L-Ornithine + Carbamoyl phosphate + 0.0126741 prot_G00142 -> Orthophosphate + L-Citrulline in the chloroplast. Carbamoyl-phosphate:L-ornithine carbamoyltransferase (EC 2.1.3.3), encoded by ATAre_2_1G67110. Rhea 19513, 19514; KEGG R01398; MetaNetX MNXR102137.
- Orthophosphate + L-Citrulline + 0.105617 prot_G00142 -> L-Ornithine + Carbamoyl phosphate in the chloroplast. Carbamoyl-phosphate:L-ornithine carbamoyltransferase (reversible) (EC 2.1.3.3), encoded by ATAre_2_1G67110. Rhea 19513, 19514; KEGG R01398; MetaNetX MNXR102137.
- Adenosine 5-triphosphate + Aspartate + L-Citrulline + 0.723684 prot_G00950 -> Adenosine 5-monophosphate + Diphosphate, Pyrophosphate + N-(L-Arginino)succinate in the chloroplast. L-Citrulline:L-aspartate ligase (AMP-forming) (EC 6.3.4.5), encoded by ATAre_2_4G31660. Rhea 10932, 10933; KEGG R01954; MetaNetX MNXR138060.
- 2 Adenosine 5-triphosphate + Bicarbonate + Ammonia + 2.31694 prot_G00770 -> 2 Adenosine 5-diphosphate + Orthophosphate + 2 H+, proton + Carbamoyl phosphate in the chloroplast. rxn07456 (EC 6.3.5.5), encoded by ATAre_2_3G36640. Rhea 18029, 18030; KEGG R07641; MetaNetX MNXR96486.

Genes: At4g08870, ATAre_2_5G19150, ATAre_2_1G67110, ATAre_2_4G31660, ATAre_2_1G36470, ATAre_2_3G36640

Subsystem: MetaCyc:urea cycle